iPiccel952 (pnnl/p_celeri_GEM): Carbon fixation
Organism: an organism or community that the file does not name
13 reactions and 29 genes.

- 2-Oxoglutarate + L-Alanine → L-Glutamate + Pyruvate in the cytosol. alanine_aminotransferase (EC 2.6.1.2), encoded by GENE4068834 or GENE4062917 or GENE4062917 or GENE4068834.
- Dihydroxyacetone phosphate + D-Erythrose 4-phosphate → Sedoheptulose 1,7-bisphosphate in the chloroplast. Sedoheptulose 1,7-bisphosphate D-glyceraldehyde-3-phosphate-lyase (EC 4.1.2.13), encoded by GENE4066500 or GENE4068431 or GENE4067854 or GENE4062223 or GENE4066500 or GENE4068431 or GENE4067854 or GENE4062223 or GENE4068431 or GENE4062223 or GENE4067854 or GENE4066500.
- H2O + Sedoheptulose 1,7-bisphosphate → Phosphate + Sedoheptulose 7-phosphate in the chloroplast. sedoheptulose-bisphosphatase (EC 3.1.3.11, 3.1.3.37), encoded by GENE4066095 or GENE4066424 or GENE4066543.
- Bicarbonate → CO2 + H2O in the chloroplast. carbonate dehydratase (HCO3 equilibration reaction), irreversible, chloroplast (EC 4.2.1.1), encoded by GENE4070916 or GENE4067678 or NF.
- Bicarbonate → CO2 + H2O in the cytosol. carbonic_anhydrase (EC 4.2.1.1), encoded by GENE4066652 or NF or NF or GENE4066652.
- CO2 + H2O → Bicarbonate in the mitochondrion. carbonate dehydratase (HCO3 equilibration reaction), irreversible, mitochondrial (EC 4.2.1.1), encoded by GENE4064444 or GENE4068284 or GENE4067989 or GENE4068284 or GENE4064444 or GENE4067989 or NF or NF.
- L-Malate + NAD+ → CO2 + NADH + Pyruvate in the mitochondrion. malate dehydrogenase (decarboxylating) (EC 1.1.1.38, 1.1.1.39), encoded by GENE4066588 or GENE4065957 or GENE4068717.
- CO2 + H2O + Phosphoenolpyruvate → Oxaloacetate + Phosphate in the cytosol. phosphoenolpyruvate_carboxylase (EC 4.1.1.31), encoded by GENE4062117 or GENE4062117 or GENE4062117.
- ATP + H+ + D-Ribulose 5-phosphate → ADP + D-Ribulose 1,5-bisphosphate in the chloroplast. phosphoribulokinase (EC 2.7.1.19), encoded by GENE4064354.
- CO2 + H2O + D-Ribulose 1,5-bisphosphate → 2 3-Phospho-D-glycerate + H+ in the chloroplast. ribulose-bisphosphate_carboxylase (EC 4.1.1.39), encoded by NF and (GENE4062853 or GENE4065124 or GENE4066496 or GENE4062853 or GENE4065124 or GENE4066496).
- 2-Oxoglutarate + L-Aspartate → L-Glutamate + Oxaloacetate in the mitochondrion. aspartate aminotransferase, mitochondrial (EC 2.6.1.1), encoded by GENE4066933 or GENE4066933 or GENE4066933 or GENE4064466 or GENE4064590 or GENE4067454.
- L-Malate + NADP+ → CO2 + NADPH + Pyruvate in the chloroplast. malate dehydrogenase (oxaloacetate decarboxylating) (NADP+), no gene assigned.
- ATP + Phosphate + Pyruvate → AMP + Phosphoenolpyruvate + Diphosphate in the chloroplast. pyruvate phosphate dikinase (EC 2.7.9.1), encoded by GENE4062286 or GENE4062286.